# Cardiolipin Biosynthesis CL(20:5(5Z,8Z,11Z,14Z,17Z)/14:0/20:4(5Z,8Z,11Z,14Z)/20:4(5Z,8Z,11Z,14Z)) (SMP0229485)

Organism: Homo sapiens
Category: Metabolite Pathway / Metabolic

## Description
Cardiolipin (CL) is an important component of the inner mitochondrial membrane where it constitutes about 20% of the total lipid composition. It is essential for the optimal function of numerous enzymes that are involved in mitochondrial energy metabolism (Wikipedia). Cardiolipin biosynthesis occurs mainly in the mitochondria, but there also exists an alternative synthesis route for CDP-diacylglycerol that takes place in the endoplasmic reticulum. This second route may supplement this pathway. All membrane-localized enzymes are coloured dark green in the image. First, dihydroxyacetone phosphate (or glycerone phosphate) from glycolysis is used by the cytosolic enzyme glycerol-3-phosphate dehydrogenase [NAD(+)] to synthesize sn-glycerol 3-phosphate. Second, the mitochondrial outer membrane enzyme glycerol-3-phosphate acyltransferase esterifies an acyl-group to the sn-1 position of sn-glycerol 3-phosphate to form 1-acyl-sn-glycerol 3-phosphate (lysophosphatidic acid or LPA). Third, the enzyme 1-acyl-sn-glycerol-3-phosphate acyltransferase converts LPA into phosphatidic acid (PA or 1,2-diacyl-sn-glycerol 3-phosphate) by esterifying an acyl-group to the sn-2 position of the glycerol backbone. PA is then transferred to the inner mitochondrial membrane to continue cardiolipin synthesis. Fourth, magnesium-dependent phosphatidate cytidylyltransferase catalyzes the conversion of PA into CDP-diacylglycerol. Fifth, CDP-diacylglycerol--glycerol-3-phosphate 3-phosphatidyltransferase synthesizes phosphatidylglycerophosphate (PGP). Sixth, phosphatidylglycerophosphatase and protein-tyrosine phosphatase dephosphorylates PGP to form phosphatidylglycerol (PG). Last, cardiolipin synthase catalyzes the synthesis of cardiolipin by transferring a phosphatidyl group from a second CDP-diacylglycerol to PG. It requires a divalent metal cation cofactor.

## Reactions among these elements
1. Dihydroxyacetone phosphate + NADH => Glycerol 3-phosphate + NAD; catalyst: Glycerol-3-phosphate dehydrogenase [NAD(+)], cytoplasmic (GPD1)
2. Eicosapentaenoyl-CoA + Glycerol 3-phosphate => Coenzyme A + LysoPA(20:5(5Z,8Z,11Z,14Z,17Z)/0:0); catalyst: Glycerol-3-phosphate acyltransferase (GPAM)

## Proteins
Glycerol-3-phosphate dehydrogenase [NAD(+)], cytoplasmic (GPD1, P21695); 1-Acyl-sn-glycerol-3-phosphate acyltransferase epsilon (AGPAT5, Q9NUQ2); Phosphatidate cytidylyltransferase 2 (CDS2, O95674); CDP-diacylglycerol--glycerol-3-phosphate 3-phosphatidyltransferase, mitochondrial (PGS1, Q32NB8); Phosphatidylglycerophosphatase and protein-tyrosine phosphatase 1 (PTPMT1, Q8WUK0); Cardiolipin synthase (CRLS1, Q9UJA2); Glycerol-3-phosphate acyltransferase

## Genes in the diagram
GPAM

## Metabolites
CDP-DG(20:4(5Z,8Z,11Z,14Z)/20:4(5Z,8Z,11Z,14Z)); Coenzyme A; Cytidine monophosphate; Cytidine triphosphate; Dihydroxyacetone phosphate; Eicosapentaenoyl-CoA; Glycerol 3-phosphate; Hydrogen Ion; LysoPA(20:5(5Z,8Z,11Z,14Z,17Z)/0:0); NAD; NADH; PA(20:5(5Z,8Z,11Z,14Z,17Z)/14:0); PG(16:0/16:0); Phosphate; Pyrophosphate; Tetradecanoyl-CoA ; Water

## References
PMID 16678169, PMID 21173190, PMID 22409430, PMID 18238778, PMID 16460752, PMID 24549054, PMID 7772607, PMID 14702039, PMID 17974005